AGORA2 Bifidobacterium bifidum S17: Folate metabolism
Organism: Bifidobacterium bifidum S17
26 reactions and 19 genes.

reaction | equation | compartment | EC | gene rule | PMID
ADCS: 4-amino-4-deoxychorismate synthase | chorismate + L-glutamine -> 4-amino-4-deoxychorismate + L-glutamate | cytosol | 2.6.1.85 | 883062.5.765_22.peg | -
ADCL: 4-aminobenzoate synthase | 4-amino-4-deoxychorismate -> 4-Aminobenzoate + proton + Pyruvate | cytosol | 4.1.3.38 | 883062.5.766.peg | -
DHPS: dihydropteroate synthase | 2-Amino-4-hydroxy-6-hydroxymethyl-7,8-dihydropteridine + 4-Aminobenzoate -> Dihydropteroate + Water | cytosol | 2.5.1.15 | 883062.8.peg.1456 | -
DHFS: dihydrofolate synthase | ATP + Dihydropteroate + L-glutamate -> ADP + 7,8-Dihydrofolate + proton + hydrogenphosphate | cytosol | 6.3.2.12 | 883062.5.615_11_19.peg | -
DHFOR2: dihydrofolate reductase | 7,8-Dihydrofolate + Nicotinamide adenine dinucleotide phosphate <-> Folate + Nicotinamide adenine dinucleotide phosphate - reduced | cytosol | 1.5.1.3 | 883062.8.peg.1494 | -
DHFR: Dihydrofolate Reductase | 7,8-Dihydrofolate + proton + Nicotinamide adenine dinucleotide phosphate - reduced <-> Nicotinamide adenine dinucleotide phosphate + 5,6,7,8-Tetrahydrofolate | cytosol | 1.5.1.3 | 883062.5.1477_12.peg | -
FPGS: Folylpolyglutamate Synthetase | ATP + 4 L-glutamate + 5,6,7,8-Tetrahydrofolate -> pentaglutamyl folate (THF) + ADP + 3 Water + proton + hydrogenphosphate | cytosol | 6.3.2.17 | 883062.8.peg.615 | -
FPGS_tm: TetrahydrofolateL-glutamate gamma-ligase (ADP-forming) | ATP + L-glutamate + 5,6,7,8-Tetrahydrofolate -> ADP + proton + hydrogenphosphate + Tetrahydrofolyl-[Glu](2) | cytosol | 6.3.2.17 | 883062.5.615_11_19.peg | -
FTHFL: Formate-Tetrahydrofolate Ligase | ATP + Formate + 5,6,7,8-Tetrahydrofolate -> 10-Formyltetrahydrofolate + ADP + hydrogenphosphate | cytosol | 6.3.2.17 | 883062.8.peg.225 | -
FPGS7: Folylpolyglutamate Synthetase (10Fthf) | 10-Formyltetrahydrofolate + ATP + 4 L-glutamate -> 10-formyltetrahydrofolate-[Glu](5) + ADP + 3 Water + proton + hydrogenphosphate | cytosol | 6.3.2.17 | 883062.8.peg.627 and 883062.8.peg.627 | -
MTHFC: Methenyltetrahydrofolate Cyclohydrolase | Water + 5,10-Methenyltetrahydrofolate <-> 10-Formyltetrahydrofolate + proton | cytosol | 3.5.4.9 | (883062.8.peg.810 and 883062.8.peg.810) or 883062.8.peg.225 | -
DHPS2: dihydropteroate synthase | 4-Aminobenzoate + 6-hydroxymethyl-dihydropterin pyrophosphate -> Dihydropteroate + Diphosphate | cytosol | 2.5.1.15 | 883062.8.peg.1438 | -
FOLD3: dihydropteroate synthase | 2-Amino-4-hydroxy-6-hydroxymethyl-7,8-dihydropteridine diphosphate + 4-Aminobenzoate -> Dihydropteroate + Diphosphate | cytosol | 2.5.1.15 | 883062.5.1438.peg | -
AKP1: alkaline phosphatase (Dihydroneopterin) | 7,8-dihydroneopterin 3-triphosphate(4-) + 3 Water -> Dihydroneopterin + 2 proton + 3 hydrogenphosphate | cytosol | 3.1.3.1 | 883062.8.peg.1823 | -
DHNPA: dihydroneopterin aldolase | Dihydroneopterin -> 2-Amino-4-hydroxy-6-hydroxymethyl-7,8-dihydropteridine + glycolaldehyde | cytosol | 4.1.2.25 | 883062.5.1437_7.peg | -
HPPK: 2-amino-4-hydroxy-6-hydroxymethyldihydropteridine diphosphokinase | 2-Amino-4-hydroxy-6-hydroxymethyl-7,8-dihydropteridine + ATP -> 2-Amino-4-hydroxy-6-hydroxymethyl-7,8-dihydropteridine diphosphate + AMP + proton | cytosol | 2.7.6.3 | 883062.5.1437_7.peg | -
DHNPA2: dihydroneopterin aldolase | Dihydroneopterin -> 6-hydroxymethyl dihydropterin + glycolaldehyde | cytosol | 4.1.2.25 | 883062.8.peg.1437 | -
HPPK2: 6-hydroxymethyl-dihydropterin pyrophosphokinase | 6-hydroxymethyl dihydropterin + ATP -> 6-hydroxymethyl-dihydropterin pyrophosphate + AMP + proton | cytosol | 2.7.6.3 | 883062.8.peg.1437 | -
DAPMDH: Meso-diaminopimelate D-dehydrogenase | meso-2,6-Diaminoheptanedioate + Water + Nicotinamide adenine dinucleotide phosphate <-> proton + L-2-Amino-6-oxopimelate + Nicotinamide adenine dinucleotide phosphate - reduced + Ammonium | cytosol | 1.4.1.16 | 883062.5.265.peg | -
FTHFCL: 5-Formethyltetrahydrofolate Cyclo-Ligase | 5-formyltetrahydrofolate(2-) + ATP -> ADP + 5,10-Methenyltetrahydrofolate + hydrogenphosphate | cytosol | 6.3.3.2 | 883062.8.peg.1600 | -
MTHFD: Methylenetetrahydrofolate Dehydrogenase (NADP) | 5,10-Methylenetetrahydrofolate + Nicotinamide adenine dinucleotide phosphate <-> 5,10-Methenyltetrahydrofolate + Nicotinamide adenine dinucleotide phosphate - reduced | cytosol | 1.5.1.5 | 883062.8.peg.810 and 883062.8.peg.810 | -
METFR: methylenetetrahydrofolate reductase NADPH2 | 5-Methyltetrahydrofolate + Nicotinamide adenine dinucleotide phosphate <-> 2 proton + 5,10-Methylenetetrahydrofolate + Nicotinamide adenine dinucleotide phosphate - reduced | cytosol | 1.5.1.20 | 883062.8.peg.931 | -
r0120: GTP 7, 8-8, 9-Dihydrolase | GTP + Water -> Formamidopyrimidine nucleoside triphosphate | cytosol | 3.5.4.16 | 883062.8.peg.1457 | -
r0775: Formamidopyrimidine Nucleoside Triphosphate 7, 8-8, 9-Dihydrolase | Formamidopyrimidine nucleoside triphosphate + Water -> 2,5-Diaminopyrimidine nucleoside triphosphate + Formate + proton | cytosol | 3.5.4.16 | 883062.8.peg.1457 | -
r0777: GTP 7, 8-8, 9-Dihydrolase | 2,5-Diaminopyrimidine nucleoside triphosphate -> 2,5-Diamino-6-(5-triphosphoryl-3,4-trihydroxy-2-oxopentyl)- amino-4-oxopyrimidine | cytosol | 3.5.4.16 | 883062.8.peg.1457 | -
r0708: 2-Amino-4-Hydroxy-6- (Erythro-1, 2, 3-Trihydroxypropyl) Dihydropteridine Triphosphate 7, 8-8, 9-Dihydrolase | 7,8-dihydroneopterin 3-triphosphate(4-) + Water -> 2,5-Diamino-6-(5-triphosphoryl-3,4-trihydroxy-2-oxopentyl)- amino-4-oxopyrimidine | cytosol | 3.5.4.16 | 883062.8.peg.1457 | -